Lactobacillus salivarius strain L21 (Tjmoutinho/Lactobacillus): Methane metabolism
Organism: Ligilactobacillus salivarius
3 reactions and 5 genes.
The model file names no subsystems; reactions are grouped by the subsystem or pathway that their identifiers have in BiGG, VMH, KEGG or MetaCyc, so a group may be only a fragment of its pathway.

1. ATP:D-fructose-6-phosphate 1-phosphotransferase, EC 2.7.1.11
   ATP + D-fructose-6-phosphate <-> ADP + H+ + D-fructose-1,6-bisphosphate  (cytosol)
   Genes: 1624__SBML_DOT3SBML_DOT__peg_._563 or (1624__SBML_DOT3SBML_DOT__peg_._1350 or 1624__SBML_DOT3SBML_DOT__peg_._205)

2. D-Fructose-1,6-bisphosphate 1-phosphohydrolase, EC 3.1.3.11
   H2O + D-fructose-1,6-bisphosphate -> Phosphate + D-fructose-6-phosphate  (cytosol)
   Genes: 1624__SBML_DOT3SBML_DOT__peg_._1606

3. D-fructose-1,6-bisphosphate D-glyceraldehyde-3-phosphate-lyase (glycerone-phosphate-forming), EC 4.1.2.13
   D-fructose-1,6-bisphosphate <-> Glycerone-phosphate + Glyceraldehyde3-phosphate  (cytosol)
   Genes: 1624__SBML_DOT3SBML_DOT__peg_._1978

Genes: 1624__SBML_DOT3SBML_DOT__peg_._563, 1624__SBML_DOT3SBML_DOT__peg_._1350, 1624__SBML_DOT3SBML_DOT__peg_._205, 1624__SBML_DOT3SBML_DOT__peg_._1606, 1624__SBML_DOT3SBML_DOT__peg_._1978